Organism: Odoribacter splanchnicus DSM 20712
Category: Metabolite Pathway / Metabolic
Propagated by homology from SMP0000903

Description
The degradation of galactose, also known as Leloir pathway, requires 3 main enzymes once Beta-D-galactose has been converted to galactose through an Aldose-1-epimerase. These are: galactokinase , galactose-1-phosphate uridylyltransferase and UDP-glucose 4-epimerase. Beta-D-galactose can be uptaken from the environment through a galactose proton symporter. It can also be produced by lactose degradation involving a lactose permease to uptake lactose from the environment and a beta-galactosidase to turn lactose into Beta-D-galactose. Galactose is degraded through the following process: Beta-D-galactose is introduced into the cytoplasm through a galactose proton symporter, or it can be synthesized from an alpha lactose that is introduced into the cytoplasm through a lactose permease. Alpha lactose interacts with water through a beta-galactosidase resulting in a beta-D-glucose and beta-D-galactose. Beta-D-galactose is isomerized into D-galactose. D-Galactose undergoes phosphorylation through a galactokinase, hence producing galactose 1 phosphate. On the other side of the pathway, a gluose-1-phosphate (product of the interaction of alpha-D-glucose 6-phosphate with a phosphoglucomutase resulting in a alpha-D-glucose-1-phosphate, an isomer of Glucose 1-phosphate, or an isomer of Beta-D-glucose 1-phosphate) interacts with UTP and a hydrogen ion in order to produce a uridine diphosphate glucose. This is followed by the interaction of galactose-1-phosphate with an established amount of uridine diphosphate glucose through a galactose-1-phosphate uridylyltransferase, which in turn output a glucose-1-phosphate and a uridine diphosphate galactose. The glucose -1-phosphate is transformed into a uridine diphosphate glucose through UTP--glucose-1-phosphate uridylyltransferase. The product, uridine diphosphate glucose, can undergo a reversible reaction in which it can be turned into uridine diphosphategalactose through an UDP-glucose 4-epimerase, and so the cycle can keep going as long as more lactose or galactose is imported into the cell.

Pathway: Galactose Degradation/Leloir Pathway (SMP0426367)